Sterol Biosynthesis in an organism or community that the file does not name
Subsystem of SRR9206150.asm1 (Gibbons-Lab/2021_microbiome_course_data), a genome-scale metabolic model of an organism or community that the file does not name. It holds 4 reactions and 1 gene.
The model file names no subsystems; reactions are grouped by the subsystem or pathway that their identifiers have in BiGG, VMH, KEGG or MetaCyc, so a group may be only a fragment of its pathway.

1. Hydroxymethylglutaryl CoA reductase (HMGCOAR), EC 1.1.1.34
   CoA + R Mevalonate + 2 NADP+ <-> 2 H+ + Hydroxymethylglutaryl CoA + 2 NADPH  (cytosol)
   MetaNetX MNXR100659

2. Mevalonate kinase  atp (MEVK1), EC 2.7.1.36
   ATP + R Mevalonate -> R 5 Phosphomevalonate + ADP + H+  (cytosol)
   Genes: k141_44_12
   Rhea 17065, 17066; KEGG R02245; MetaNetX MNXR101495

3. Phosphomevalonate kinase (PMEVK), EC 2.7.4.2
   R 5 Phosphomevalonate + ATP -> R 5 Diphosphomevalonate + ADP  (cytosol)
   Rhea 16341, 16342; KEGG R03245; MetaNetX MNXR103043

4. Diphosphomevalonate decarboxylase (DPMVD), EC 4.1.1.33
   R 5 Diphosphomevalonate + ATP -> ADP + CO2 + Isopentenyl diphosphate + Phosphate  (cytosol)
   Rhea 23732, 23733; KEGG R01121; MetaNetX MNXR97776